Histidine metabolism in Bacillus cereus H3081 97
Subsystem of AGORA2 Bacillus cereus H3081 97, a genome-scale metabolic model of Bacillus cereus H3081 97, version 2.01. It holds 19 reactions and 43 genes.

- ATP + 5-Phospho-alpha-D-ribose 1-diphosphate -> Diphosphate + 1-(5-Phosphoribosyl)-ATP in the cytosol. ATP phosphoribosyltransferase (EC 2.4.2.17), encoded by (BCH308197_RS21715 or WP_001244470.1) or (unknown gene and (BCH308197_RS21710 or WP_000170314.1)).
- H2O + 1-(5-Phosphoribosyl)-ATP -> H+ + Diphosphate + 1-(5-Phosphoribosyl)-AMP in the cytosol. phosphoribosyl-ATP pyrophosphatase (EC 3.6.1.31), encoded by (WP_043897368.1 or BCH308197_RS21750 or WP_000786131.1) and (WP_000803975.1 or BCH308197_RS21745).
- H2O + 1-(5-Phosphoribosyl)-AMP -> 1-(5-Phosphoribosyl)-5-[(5-phosphoribosylamino)methylideneamino]imidazole-4-carboxamide in the cytosol. phosphoribosyl-AMP cyclohydrolase (EC 3.5.4.19), encoded by ((WP_043897368.1 or BCH308197_RS21750 or WP_000786131.1) and (BCH308197_RS21745 or WP_000803975.1)) or BCH308197_RS00770.
- 1-(5-Phosphoribosyl)-5-[(5-phosphoribosylamino)methylideneamino]imidazole-4-carboxamide <-> 5-[(5-phospho-1-deoxyribulos-1-ylamino)methylideneamino]-1-(5-phosphoribosyl)imidazole-4-carboxamide in the cytosol. 1-(5-phosphoribosyl)-5-[(5-phosphoribosylamino)methylideneamino)imidazole-4-carboxamide isomerase (EC 5.3.1.16), encoded by BCH308197_RS21735.
- L-glutamine + 5-[(5-phospho-1-deoxyribulos-1-ylamino)methylideneamino]-1-(5-phosphoribosyl)imidazole-4-carboxamide -> 5-Amino-1-(5-Phospho-D-ribosyl)imidazole-4-carboxamide + D-erythro-1-(Imidazol-4-yl)glycerol 3-phosphate + L-glutamate + H+ in the cytosol. Imidazole-glycerol-3-phosphate synthase (EC 2.4.2.-), encoded by BCH308197_RS21730 and (BCH308197_RS21740 or WP_000880082.1).
- D-erythro-1-(Imidazol-4-yl)glycerol 3-phosphate -> H2O + 3-(Imidazol-4-yl)-2-oxopropyl phosphate in the cytosol. imidazoleglycerol-phosphate dehydratase (EC 4.2.1.19), encoded by (BCH308197_RS21725 or WP_001209290.1) or BCH308197_RS12990.
- 2-Oxoglutarate + L-Histidinol phosphate <-> L-glutamate + 3-(Imidazol-4-yl)-2-oxopropyl phosphate in the cytosol. Histidinol-phosphate aminotransferase (EC 2.6.1.9), encoded by (BCH308197_RS00160 or WP_001197247.1 or BCH308197_RS06595) and (BCH308197_RS06595 or BCH308197_RS00160).
- H2O + L-Histidinol phosphate -> L-Histidinol + phosphate in the cytosol. histidinol-phosphatase (EC 3.1.3.15), encoded by WP_000861824.1.
- H2O + L-Histidinol + 2 NAD+ -> 3 H+ + L-histidine + 2 NADH in the cytosol. histidinol dehydrogenase (EC 1.1.1.23), encoded by WP_000407006.1 or BCH308197_RS21720 or WP_000490288.1.
- S-Adenosyl-L-methionine + L-histidine <-> 3-Methylhistidine + S-Adenosyl-L-homocysteine + H+ in the cytosol. Formation of Methyl-Histidine, encoded by BCH308197_RS21925 or WP_000428846.1.
- L-histidine -> Ammonium + Urocanate in the cytosol. Histidase (EC 4.3.1.3), encoded by BCH308197_RS13970 or WP_000631839.1.
- H2O + Urocanate -> 4-Imidazolone-5-propanoate in the cytosol. Urocanase (EC 4.2.1.49), encoded by BCH308197_RS13965 or WP_001993244.1.
- 4-Imidazolone-5-propanoate + H2O -> N-Formimidoyl-L-glutamate + H+ in the cytosol. Imidazolonepropionase (EC 3.5.2.7), encoded by (WP_000887529.1 or BCH308197_RS13960) or (WP_001992196.1 or WP_001993831.1 or BCH308197_RS23975).
- N-Formimidoyl-L-glutamate + H2O + H+ -> Formamide + L-glutamate in the cytosol. formimidoylglutamase (EC 3.5.3.8), encoded by BCH308197_RS13955 or BCH308197_RS03350.
- L-Histidinol + NAD+ <-> H+ + L-Histidinal + NADH in the cytosol. L-histidinol:NAD+ oxidoreductase, encoded by (WP_000407006.1 or WP_000490288.1 or BCH308197_RS21720) or (WP_000407006.1 or BCH308197_RS21720 or WP_000490288.1).
- H2O + L-Histidinal + NAD+ -> 2 H+ + L-histidine + NADH in the cytosol. L-histidinal:NAD+ oxidoreductase, encoded by (BCH308197_RS21720 or WP_000490288.1 or WP_000407006.1) or (WP_000490288.1 or BCH308197_RS21720 or WP_000407006.1).
- H2O + imidazole-4-acetaldehyde + NAD+ -> 2 H+ + imidazol-4-ylacetate + NADH in the cytosol. Imidazole Acetaldeyde Dehydrogenase (EC 1.2.1.3), encoded by BCH308197_RS21100 or WP_000716451.1 or WP_000116810.1.
- H2O + Indole-3-acetamide -> indole-3-acetate + Ammonium in the cytosol. iad[c] amidohydrolase (EC 3.5.1.4), encoded by BCH308197_RS20530.
- H2O + N-Formyl-L-aspartate <-> L-aspartate + Formate in the cytosol. N-Formyl-L-aspartate amidohydrolase, encoded by BCH308197_RS25655 or BCH308197_RS03235.

Genes: BCH308197_RS21925, WP_000428846.1, BCH308197_RS21715, WP_001244470.1, BCH308197_RS21710, WP_000170314.1, BCH308197_RS13955, BCH308197_RS03350, BCH308197_RS13970, WP_000631839.1, WP_000407006.1, BCH308197_RS21720, WP_000490288.1, WP_000861824.1, BCH308197_RS00160, WP_001197247.1, BCH308197_RS06595, BCH308197_RS21730, BCH308197_RS21740, WP_000880082.1, BCH308197_RS21725, WP_001209290.1, BCH308197_RS12990, BCH308197_RS21100, WP_000716451.1, WP_000116810.1, BCH308197_RS20530, WP_000887529.1, BCH308197_RS13960, WP_001992196.1, WP_001993831.1, BCH308197_RS23975, BCH308197_RS25655, BCH308197_RS03235, WP_043897368.1, BCH308197_RS21750, WP_000786131.1, BCH308197_RS21745, WP_000803975.1, BCH308197_RS00770, BCH308197_RS21735, BCH308197_RS13965, WP_001993244.1